Vitamin B6 metabolism in Escherichia coli G58 1
Subsystem of AGORA2 Escherichia coli G58 1, a genome-scale metabolic model of Escherichia coli G58 1, version 2.01. It holds 15 reactions and 24 genes.

- D-Erythrose 4-phosphate + H2O + NAD+ ⇌ 4-Phospho-D-erythronate + 2 H+ + NADH in the cytosol. Erythrose 4-phosphate dehydrogenase (EC 1.2.1.72), encoded by (BE95_RS14020 or BE95_RS12355 or BE95_RS14030 or BE95_RS14025) or (BE95_RS07145 or WP_000218480.1).
- 4-Phospho-D-erythronate + NAD+ ⇌ H+ + NADH + 2-Oxo-3-hydroxy-4-phosphobutanoate in the cytosol. Erythronate 4-phosphate (4per) dehydrogenase (EC 1.1.1.290), encoded by 754078.3.2640_3.peg.
- L-glutamate + 2-Oxo-3-hydroxy-4-phosphobutanoate ⇌ 2-Oxoglutarate + O-Phospho-4-hydroxy-L-threonine in the cytosol. O-Phospho-4-hydroxy-L-threonine:2-oxoglutarate aminotransferase (EC 2.6.1.52), encoded by 754078.3.1135.peg.
- H2O + O-Phospho-4-hydroxy-L-threonine → 4-Hydroxy-L-threonine + phosphate in the cytosol. 4-Hydroxy-L-threonine synthase (EC 4.2.3.1), encoded by WP_000781063.1 or BE95_RS20905.
- NAD+ + O-Phospho-4-hydroxy-L-threonine ⇌ 2-Amino-3-oxo-4-phosphonooxybutyrate + H+ + NADH in the cytosol. NAD-dependent threonine 4-phosphate dehydrogenase (EC 1.1.1.262), encoded by 754078.3.177_6.peg.
- 2-Amino-3-oxo-4-phosphonooxybutyrate + H+ → 3-Amino-2-oxopropyl phosphate + CO2 in the cytosol. 4-hydroxythreonine-4-phosphate dehydrogenase (EC 1.1.1.262), encoded by BE95_RS20675 or WP_000241277.1.
- 3-Amino-2-oxopropyl phosphate + 1-deoxy-D-xylulose 5-phosphate → 2 H2O + H+ + Pyridoxine 5-phosphate + phosphate in the cytosol. pyridoxine 5-phosphate synthase (EC 2.6.99.2), encoded by 754078.3.2869.peg.
- O2 + Pyridoxine 5-phosphate → Hydrogen peroxide + Pyridoxal 5-phosphate in the cytosol. Pyridoxine 5-Phosphate Oxidase (EC 1.4.3.5), encoded by 754078.3.1920.peg.
- H2O + Pyridoxal 5-phosphate → phosphate + Pyridoxal in the cytosol. Pyridoxal 5-Phosphate Phosphatase (EC 3.1.3.74), encoded by 754078.3.969_16.peg.
- ATP + Pyridoxal → ADP + H+ + Pyridoxal 5-phosphate in the cytosol. Pyridoxal Kinase (EC 2.7.1.35), encoded by 754078.3.1918_11.peg or 754078.3.2720_11.peg.
- NAD+ + Pyridoxine 5-phosphate → H+ + NADH + Pyridoxal 5-phosphate in the cytosol. pyridoxine 5-phosphate oxidase (anaerboic (EC 1.4.3.5), no gene assigned.
- NAD+ + O-Phospho-4-hydroxy-L-threonine ⇌ 3-Amino-2-oxopropyl phosphate + CO2 + NADH in the cytosol. 4-(phosphonooxy)threonine:NAD oxidoreductase, encoded by WP_000241277.1 or BE95_RS20675.
- ATP + Pyridoxamine → ADP + H+ + Pyridoxamine 5-phosphate in the cytosol. Pyridoxamine Kinase (EC 2.7.1.35), encoded by (BE95_RS09495 or WP_000789751.1 or BE95_RS13030) or (BE95_RS20910 or WP_000241660.1).
- H2O + O2 + Pyridoxamine 5-phosphate → Hydrogen peroxide + Ammonium + Pyridoxal 5-phosphate in the cytosol. Pyridoxamine 5-Phosphate Oxidase (EC 1.4.3.5), encoded by BE95_RS13020.
- ATP + Pyridoxine → ADP + H+ + Pyridoxine 5-phosphate in the cytosol. Pyridoxine Kinase (EC 2.7.1.35), encoded by (WP_000789751.1 or BE95_RS09495 or BE95_RS13030) or (BE95_RS20910 or WP_000241660.1).

Genes: WP_000781063.1, BE95_RS20905, BE95_RS20675, WP_000241277.1, BE95_RS14020, BE95_RS12355, BE95_RS14030, BE95_RS14025, BE95_RS07145, WP_000218480.1, 754078.3.1135.peg, 754078.3.1920.peg, 754078.3.2869.peg, 754078.3.2640_3.peg, 754078.3.177_6.peg, BE95_RS13020, BE95_RS09495, WP_000789751.1, BE95_RS13030, BE95_RS20910, WP_000241660.1, 754078.3.1918_11.peg, 754078.3.2720_11.peg, 754078.3.969_16.peg